Organism: Rattus norvegicus
Category: Metabolic
Propagated by homology from PW020147

Description
A triglyceride (TG, triacylglycerol, TAG, or triacylglyceride) is an ester derived from glycerol and three fatty acids. Triglycerides are the main constituents of body fat in humans and other animals, as well as vegetable fat. They are also present in the blood to enable the bidirectional transference of adipose fat and blood glucose from the liver, and are a major component of human skin oils. (Wikipedia) De novo biosynthesis of triglycerides is also known as the phosphatidic acid pathway, and it is mainly associated with the liver and adipose tissue. All membrane-localized enzymes are coloured dark green in the image. First, dihydroxyacetone phosphate (or glycerone phosphate) from glycolysis is used by the cytosolic enzyme glycerol-3-phosphate dehydrogenase [NAD(+)] to synthesize sn-glycerol 3-phosphate. Second, the mitochondrial outer membrane enzyme glycerol-3-phosphate acyltransferase esterifies an acyl-group to the sn-1 position of sn-glycerol 3-phosphate to form 1-acyl-sn-glycerol 3-phosphate (lysophosphatidic acid or LPA). The next three steps are localized to the endoplasmic reticulum membrane. The enzyme 1-acyl-sn-glycerol-3-phosphate acyltransferase converts LPA into phosphatidic acid (1,2-diacyl-sn-glycerol 3-phosphate) by esterifying an acyl-group to the sn-2 position of the glycerol backbone. Next, magnesium-dependent phosphatidate phosphatase catalyzes the conversion of phosphatidic acid into diacylglycerol. Last, the enzyme diacylglycerol O-acyltransferase synthesizes triacylglycerol from diacylglycerol and a fatty acyl-CoA.

Proteins
Glycerol-3-phosphate dehydrogenase [NAD(+)], cytoplasmic (Gpd1, Q5I0F4)

Metabolites
Coenzyme A; DG(20:0/22:2(13Z,16Z)/0:0); Dihydroxyacetone phosphate; Docosadienoyl-CoA; Docosanoyl-CoA; Eicosanoyl-CoA; Glycerol 3-phosphate; Hydrogen Ion; LysoPA(20:0/0:0); NAD; NADH; PA(20:0/22:2(13Z,16Z)); Phosphate; TG(20:0/22:2(13Z,16Z)/22:0); Water

Reactions among these elements
1. Dihydroxyacetone phosphate + NADH => Glycerol 3-phosphate + NAD; catalyst: Glycerol-3-phosphate dehydrogenase [NAD(+)], cytoplasmic
2. Eicosanoyl-CoA + Glycerol 3-phosphate => Coenzyme A + LysoPA(20:0/0:0); catalyst: Glycerol-3-phosphate acyltransferase (Gpat2)
3. LysoPA(20:0/0:0) + Docosadienoyl-CoA => Coenzyme A + PA(20:0/22:2(13Z,16Z)); catalyst: 1-Acyl-sn-glycerol-3-phosphate acyltransferase
4. PA(20:0/22:2(13Z,16Z)) + Water => DG(20:0/22:2(13Z,16Z)/0:0) + Phosphate; catalyst: Phosphatidate phosphatase
5. DG(20:0/22:2(13Z,16Z)/0:0) + Docosanoyl-CoA => TG(20:0/22:2(13Z,16Z)/22:0) + Coenzyme A; catalyst: Diacylglycerol O-acyltransferase

Pathway: De Novo Triacylglycerol Biosynthesis TG(20:0/22:2(13Z,16Z)/22:0) (PW170850)